One subsystem of Path2Models BMID000000141604, a genome-scale metabolic model of Salinispora tropica (strain ATCC BAA-916 / DSM 44818 / CNB-440): 8 reactions and 17 genes.
The model assigns no subsystems; reactions are grouped by the KEGG pathway of their KEGG reaction, so a group may be only a fragment of its pathway. Arrows are two-way because the pipeline did not curate directions.

reaction | equation | compartment | EC | gene rule | PMID
4-aminobutanal:NAD+ 1-oxidoreductase | H2O + 4-ammoniobutanal + NAD(+) <-> 2 H(+) + NADH(2-) + 4-aminobutanoate | intracellular | 1.2.1.-, 1.2.1.19, 1.2.1.3 | STROP_RS00395 [Strop_0078] or STROP_RS04190 [Strop_0827] or exaC [Strop_0957] | -
3-Oxopropanoate:NAD+ oxidoreductase (decarboxylating, CoA-acetylating) | CoA + 3-oxopropanoate + NAD(+) <-> NADH(2-) + CO(2) + acetyl-CoA(4-) | intracellular | 1.2.1.-, 1.2.1.18, 1.2.1.27 | STROP_RS14985 [Strop_2992] or MetaCyc_GI49_3027_MONOMER | -
3-Oxopropanoate:NADP+ oxidoreductase (decarboxylating, CoA-acetylating) | CO(2) + acetyl-CoA(4-) + NADPH <-> CoA + 3-oxopropanoate + NADP(+) | intracellular | 1.2.1.-, 1.2.1.18 | STROP_RS14985 [Strop_2992] | -
L-aspartate 1-carboxy-lyase (beta-alanine-forming) | H(+) + L-aspartate(1-) <-> CO(2) + beta-alanine zwitterion | intracellular | 4.1.1.11, 4.1.1.15 | gad [Strop_4374] or panD [Strop_4282] or MetaCyc_GI49_4338_MONOMER | -
(R)-Pantoate:beta-alanine ligase (AMP-forming) | H(+) + diphosphate(3-) + AMP + (R)-pantothenate <-> beta-alanine zwitterion + ATP + (R)-pantoate | intracellular | 6.3.2.1 | panC [Strop_4283] or MetaCyc_GI49_4339_MONOMER | -
3-aminopropanal:NAD+ oxidoreductase | H2O + 3-ammoniopropanal + NAD(+) <-> 2 H(+) + NADH(2-) + beta-alanine zwitterion | intracellular | 1.2.1.-, 1.2.1.19, 1.2.1.3, 1.2.1.5, 1.2.1.8 | STROP_RS00395 [Strop_0078] or STROP_RS04190 [Strop_0827] or exaC [Strop_0957] | -
Propanoyl-CoA:(acceptor) 2,3-oxidoreductase | H(+) + propionyl-CoA(4-) + FAD <-> H(+) + FADH2 + acryloyl-CoA(4-) | intracellular | 1.3.8.7, 1.3.99.3 | STROP_RS03455 [Strop_0683] or STROP_RS07855 [Strop_1562] or STROP_RS21820 [Strop_4326] | -
3-Hydroxypropionyl-CoA hydro-lyase | H2O + acryloyl-CoA(4-) <-> 3-hydroxypropanoyl-CoA(4-) | intracellular | 4.2.1.116, 4.2.1.17 | STROP_RS13105 [Strop_2604] or STROP_RS13165 [Strop_2616] or STROP_RS13280 [Strop_2640] or STROP_RS22455 [Strop_4447] | -

Genes: STROP_RS00395, STROP_RS04190, exaC, STROP_RS03455, STROP_RS07855, STROP_RS21820, STROP_RS13105, STROP_RS13165, STROP_RS13280, STROP_RS22455, STROP_RS14985, MetaCyc_GI49_3027_MONOMER, panC, MetaCyc_GI49_4339_MONOMER, gad, panD, MetaCyc_GI49_4338_MONOMER

Subsystem: beta-Alanine metabolism